A KEGG organism pathway
Organism: Actinotignum schaalii (Prokaryotes > Bacteria > Actinomycetota > Actinotignum)
Projected from a reference pathway through KEGG orthologs, so not all of it need apply to this organism.

## Reaction sequence 1
(1) Pyruvate <=> (S)-2-Acetolactate. (S)-2-Acetolactate + CO2 <=> 2 Pyruvate (R00226, EC 2.2.1.6). Catalysed by acetolactate synthase I/II/III large subunit: FB03_08990; acetolactate synthase I/III small subunit: FB03_08995.
(2) (S)-2-Acetolactate <=> 3-Hydroxy-3-methyl-2-oxobutanoic acid (R05071, EC 1.1.1.86). Catalysed by ketol-acid reductoisomerase: FB03_09000.
(3) 3-Hydroxy-3-methyl-2-oxobutanoic acid <=> (R)-2,3-Dihydroxy-3-methylbutanoate. (R)-2,3-Dihydroxy-3-methylbutanoate + NADP+ <=> 3-Hydroxy-3-methyl-2-oxobutanoic acid + NADPH + H+ (R04440, EC 1.1.1.86). Catalysed by ketol-acid reductoisomerase: FB03_09000.
- Alternative to steps 2-3: (S)-2-Acetolactate => (R)-2,3-Dihydroxy-3-methylbutanoate. (R)-2,3-Dihydroxy-3-methylbutanoate + NADP+ <=> (S)-2-Acetolactate + NADPH + H+ (R04439, EC 1.1.1.86). Catalysed by ketol-acid reductoisomerase: FB03_09000.
(4) (R)-2,3-Dihydroxy-3-methylbutanoate <=> 3-Methyl-2-oxobutanoic acid. (R)-2,3-Dihydroxy-3-methylbutanoate <=> 3-Methyl-2-oxobutanoic acid + H2O (R04441, EC 4.2.1.9). Catalysed by dihydroxy-acid dehydratase: FB03_08980.
(5) 3-Methyl-2-oxobutanoic acid <=> L-Valine. L-Valine + 2-Oxoglutarate <=> 3-Methyl-2-oxobutanoic acid + L-Glutamate (R01214, EC 2.6.1.42). Catalysed by branched-chain amino acid aminotransferase: FB03_09030.
(6) New starting compound: 2-Oxobutanoate <=> (S)-2-Aceto-2-hydroxybutanoate. Pyruvate + 2-Oxobutanoate <=> (S)-2-Aceto-2-hydroxybutanoate + CO2 (R08648, EC 2.2.1.6). Catalysed by acetolactate synthase I/II/III large subunit: FB03_08990; acetolactate synthase I/III small subunit: FB03_08995.
(7) (S)-2-Aceto-2-hydroxybutanoate <=> (R)-3-Hydroxy-3-methyl-2-oxopentanoate (R05069, EC 1.1.1.86). Catalysed by ketol-acid reductoisomerase: FB03_09000.
(8) (R)-3-Hydroxy-3-methyl-2-oxopentanoate <=> (R)-2,3-Dihydroxy-3-methylpentanoate. (R)-2,3-Dihydroxy-3-methylpentanoate + NADP+ <=> (R)-3-Hydroxy-3-methyl-2-oxopentanoate + NADPH + H+ (R05068, EC 1.1.1.86). Catalysed by ketol-acid reductoisomerase: FB03_09000.
(9) (R)-2,3-Dihydroxy-3-methylpentanoate <=> (S)-3-Methyl-2-oxopentanoic acid. (R)-2,3-Dihydroxy-3-methylpentanoate <=> (S)-3-Methyl-2-oxopentanoic acid + H2O (R05070, EC 4.2.1.9). Catalysed by dihydroxy-acid dehydratase: FB03_08980.
(10) (S)-3-Methyl-2-oxopentanoic acid <=> L-Isoleucine. L-Isoleucine + 2-Oxoglutarate <=> (S)-3-Methyl-2-oxopentanoic acid + L-Glutamate (R02199, EC 2.6.1.42). Catalysed by branched-chain amino acid aminotransferase: FB03_09030.

## Reaction sequence 2
(1) L-Aspartate <=> 4-Phospho-L-aspartate. ATP + L-Aspartate <=> ADP + 4-Phospho-L-aspartate (R00480, EC 2.7.2.4). Catalysed by aspartate kinase: FB03_05010.
(2) 4-Phospho-L-aspartate <=> L-Aspartate 4-semialdehyde. L-Aspartate 4-semialdehyde + Orthophosphate + NADP+ <=> 4-Phospho-L-aspartate + NADPH + H+ (R02291, EC 1.2.1.11). Catalysed by aspartate-semialdehyde dehydrogenase: FB03_05005.
(3) L-Aspartate 4-semialdehyde <=> L-Homoserine. L-Homoserine + NAD+ <=> L-Aspartate 4-semialdehyde + NADH + H+ (R01773, EC 1.1.1.3). Catalysed by homoserine dehydrogenase: FB03_08390. Alternatively: L-Homoserine + NADP+ <=> L-Aspartate 4-semialdehyde + NADPH + H+ (R01775, EC 1.1.1.3). Catalysed by homoserine dehydrogenase: FB03_08390.
(4) L-Homoserine <=> O-Phospho-L-homoserine. ATP + L-Homoserine <=> ADP + O-Phospho-L-homoserine (R01771, EC 2.7.1.39). Catalysed by homoserine kinase: FB03_08395.
(5) O-Phospho-L-homoserine <=> L-Threonine. O-Phospho-L-homoserine + H2O <=> L-Threonine + Orthophosphate (R01466, EC 4.2.3.1). Catalysed by threonine synthase: FB03_04740.

## Reaction sequence 3
(1) D-Glucose 1-phosphate <=> dTDP-glucose. dTTP + D-Glucose 1-phosphate <=> Diphosphate + dTDP-glucose (R02328, EC 2.7.7.24). Catalysed by glucose-1-phosphate thymidylyltransferase: FB03_04140.
(2) dTDP-glucose <=> dTDP-4-oxo-6-deoxy-D-glucose. dTDP-glucose <=> dTDP-4-oxo-6-deoxy-D-glucose + H2O (R06513, EC 4.2.1.46). Catalysed by dTDP-glucose 4,6-dehydratase: FB03_04280.
(3) dTDP-4-oxo-6-deoxy-D-glucose <=> dTDP-4-dehydro-beta-L-rhamnose (R06514, EC 5.1.3.13). Catalysed by dTDP-4-dehydrorhamnose 3,5-epimerase: FB03_04160.
(4) dTDP-4-dehydro-beta-L-rhamnose <=> dTDP-L-rhamnose. dTDP-L-rhamnose + NADP+ <=> dTDP-4-dehydro-beta-L-rhamnose + NADPH + H+ (R02777, EC 1.1.1.133). Catalysed by dTDP-4-dehydrorhamnose reductase: FB03_04145.

## Reaction sequence 4
(1) L-Serine <=> O-Acetyl-L-serine. L-Serine + Acetyl-CoA <=> O-Acetyl-L-serine + CoA (R00586, EC 2.3.1.30). Catalysed by serine O-acetyltransferase: FB03_00275.
(2) O-Acetyl-L-serine + Hydrogen sulfide <=> L-Cysteine. O-Acetyl-L-serine + Hydrogen sulfide <=> L-Cysteine + Acetate (R00897, EC 2.5.1.47). Catalysed by cysteine synthase: FB03_00280.

## Reaction sequence 5 (genes listed for only part of it)
(1) L-Aspartate <=> 4-Phospho-L-aspartate. Reaction R00480 (FB03_05010), as in step 1 of reaction sequence 2.
(2) 4-Phospho-L-aspartate <=> L-Aspartate 4-semialdehyde. Reaction R02291 (FB03_05005), as in step 2 of reaction sequence 2.
(3) L-Aspartate 4-semialdehyde <=> (2S,4S)-4-Hydroxy-2,3,4,5-tetrahydrodipicolinate. L-Aspartate 4-semialdehyde + Pyruvate <=> (2S,4S)-4-Hydroxy-2,3,4,5-tetrahydrodipicolinate + H2O (R10147, EC 4.3.3.7). Catalysed by 4-hydroxy-tetrahydrodipicolinate synthase: FB03_00765, FB03_06090, FB03_06960.
(4) (2S,4S)-4-Hydroxy-2,3,4,5-tetrahydrodipicolinate <=> 2,3,4,5-Tetrahydrodipicolinate. 2,3,4,5-Tetrahydrodipicolinate + NAD+ + H2O <=> (2S,4S)-4-Hydroxy-2,3,4,5-tetrahydrodipicolinate + NADH + H+ (R04198, EC 1.17.1.8). Catalysed by 4-hydroxy-tetrahydrodipicolinate reductase: FB03_00760. Alternatively: 2,3,4,5-Tetrahydrodipicolinate + NADP+ + H2O <=> (2S,4S)-4-Hydroxy-2,3,4,5-tetrahydrodipicolinate + NADPH + H+ (R04199, EC 1.17.1.8). Catalysed by 4-hydroxy-tetrahydrodipicolinate reductase: FB03_00760.
(5) 2,3,4,5-Tetrahydrodipicolinate <=> LL-2,6-Diaminoheptanedioate. Reaction R07613. No gene is listed for this step.
(6) LL-2,6-Diaminoheptanedioate <=> meso-2,6-Diaminoheptanedioate. Reaction R02735. No gene is listed for this step.
(7) meso-2,6-Diaminoheptanedioate <=> L-Lysine. meso-2,6-Diaminoheptanedioate <=> L-Lysine + CO2 (R00451, EC 4.1.1.20). Catalysed by diaminopimelate decarboxylase: FB03_08380.

## Reaction sequence 6 (genes listed for only part of it)
(1) Phosphoenolpyruvate + D-Erythrose 4-phosphate <=> 2-Dehydro-3-deoxy-D-arabino-heptonate 7-phosphate. Phosphoenolpyruvate + D-Erythrose 4-phosphate + H2O <=> 2-Dehydro-3-deoxy-D-arabino-heptonate 7-phosphate + Orthophosphate (R01826, EC 2.5.1.54). Catalysed by 3-deoxy-7-phosphoheptulonate synthase: FB03_01365.
(2) 2-Dehydro-3-deoxy-D-arabino-heptonate 7-phosphate <=> 3-Dehydroquinate. 2-Dehydro-3-deoxy-D-arabino-heptonate 7-phosphate <=> 3-Dehydroquinate + Orthophosphate (R03083, EC 4.2.3.4). Catalysed by 3-dehydroquinate synthase: FB03_05335.
(3) 3-Dehydroquinate <=> 3-Dehydroshikimate. 3-Dehydroquinate <=> 3-Dehydroshikimate + H2O (R03084, EC 4.2.1.10). Catalysed by 3-dehydroquinate dehydratase I: FB03_08385.
(4) 3-Dehydroshikimate <=> Shikimate. Reaction R02413. No gene is listed for this step.
(5) Shikimate <=> Shikimate 3-phosphate. ATP + Shikimate <=> ADP + Shikimate 3-phosphate (R02412, EC 2.7.1.71). Catalysed by shikimate kinase: FB03_02405.
(6) Shikimate 3-phosphate <=> 5-O-(1-Carboxyvinyl)-3-phosphoshikimate. Phosphoenolpyruvate + Shikimate 3-phosphate <=> Orthophosphate + 5-O-(1-Carboxyvinyl)-3-phosphoshikimate (R03460, EC 2.5.1.19). Catalysed by 3-phosphoshikimate 1-carboxyvinyltransferase: FB03_08275.
(7) 5-O-(1-Carboxyvinyl)-3-phosphoshikimate <=> Chorismate. 5-O-(1-Carboxyvinyl)-3-phosphoshikimate <=> Chorismate + Orthophosphate (R01714, EC 4.2.3.5). Catalysed by chorismate synthase: FB03_02410.

## Reaction sequence 7
(1) Chorismate <=> Anthranilate. Chorismate + Ammonia <=> Anthranilate + Pyruvate + H2O (R00985, EC 4.1.3.27). Catalysed by anthranilate synthase component II: FB03_07560. Alternatively: Chorismate + L-Glutamine <=> Anthranilate + Pyruvate + L-Glutamate (R00986, EC 4.1.3.27). Catalysed by anthranilate synthase component II: FB03_07560.
(2) Anthranilate <=> N-(5-Phospho-D-ribosyl)anthranilate. N-(5-Phospho-D-ribosyl)anthranilate + Diphosphate <=> Anthranilate + 5-Phospho-alpha-D-ribose 1-diphosphate (R01073, EC 2.4.2.18). Catalysed by anthranilate phosphoribosyltransferase: FB03_03500.
(3) N-(5-Phospho-D-ribosyl)anthranilate <=> 1-(2-Carboxyphenylamino)-1-deoxy-D-ribulose 5-phosphate (R03509, EC 5.3.1.24). Catalysed by phosphoribosyl isomerase A: FB03_02545.
(4) 1-(2-Carboxyphenylamino)-1-deoxy-D-ribulose 5-phosphate <=> Indoleglycerol phosphate. 1-(2-Carboxyphenylamino)-1-deoxy-D-ribulose 5-phosphate <=> Indoleglycerol phosphate + CO2 + H2O (R03508, EC 4.1.1.48). Catalysed by indole-3-glycerol phosphate synthase: FB03_01940, FB03_03495.
(5) Indoleglycerol phosphate <=> L-Tryptophan. L-Serine + Indoleglycerol phosphate <=> L-Tryptophan + D-Glyceraldehyde 3-phosphate + H2O (R02722, EC 4.2.1.20). Catalysed by tryptophan synthase alpha chain: FB03_03485; tryptophan synthase beta chain: FB03_03490.

## Reaction sequence 8 (genes listed for only part of it)
(1) Acetyl-CoA <=> Acetoacetyl-CoA. 2 Acetyl-CoA <=> CoA + Acetoacetyl-CoA (R00238, EC 2.3.1.9). Catalysed by acetyl-CoA C-acetyltransferase: FB03_09020.
(2) Acetoacetyl-CoA + Acetyl-CoA <=> (S)-3-Hydroxy-3-methylglutaryl-CoA. (S)-3-Hydroxy-3-methylglutaryl-CoA + CoA <=> Acetyl-CoA + H2O + Acetoacetyl-CoA (R01978, EC 2.3.3.10). Catalysed by hydroxymethylglutaryl-CoA synthase: FB03_00135.
(3) (S)-3-Hydroxy-3-methylglutaryl-CoA <=> (R)-Mevalonate. Reaction R02082. No gene is listed for this step.
(4) (R)-Mevalonate <=> (R)-5-Phosphomevalonate. ATP + (R)-Mevalonate <=> ADP + (R)-5-Phosphomevalonate (R02245, EC 2.7.1.36). Catalysed by mevalonate kinase: FB03_00075.
(5) (R)-5-Phosphomevalonate <=> (R)-5-Diphosphomevalonate. ATP + (R)-5-Phosphomevalonate <=> ADP + (R)-5-Diphosphomevalonate (R03245, EC 2.7.4.2). Catalysed by phosphomevalonate kinase: FB03_00085.
(6) (R)-5-Diphosphomevalonate <=> Isopentenyl diphosphate. ATP + (R)-5-Diphosphomevalonate <=> ADP + Orthophosphate + Isopentenyl diphosphate + CO2 (R01121, EC 4.1.1.33). Catalysed by diphosphomevalonate decarboxylase: FB03_00080.
(7) Isopentenyl diphosphate <=> Dimethylallyl diphosphate (R01123, EC 5.3.3.2). Catalysed by isopentenyl-diphosphate Delta-isomerase: FB03_00090.

## Reaction sequence 9 (genes listed for only part of it)
(1) D-Glucose 1-phosphate <=> ADP-glucose. ATP + D-Glucose 1-phosphate <=> Diphosphate + ADP-glucose (R00948, EC 2.7.7.27). Catalysed by glucose-1-phosphate adenylyltransferase: FB03_01805.
(2) ADP-glucose <=> Amylose. Reaction R02421. No gene is listed for this step.
(3) Amylose <=> Starch (R02110, EC 2.4.1.18). Catalysed by 1,4-alpha-glucan branching enzyme: FB03_08560.
(4) Starch <=> Maltodextrin. Starch + n H2O <=> (n+1) Maltodextrin (R11261, EC 3.2.1.68). Catalysed by isoamylase: FB03_01505, FB03_08590.
(5) Maltodextrin <=> 1-alpha-D-[(1->4)-alpha-D-Glucosyl](n-1)-alpha-D-glucopyranoside (R01824, EC 5.4.99.15). Catalysed by (1->4)-alpha-D-glucan 1-alpha-D-glucosylmutase: FB03_01500.
(6) 1-alpha-D-[(1->4)-alpha-D-Glucosyl](n-1)-alpha-D-glucopyranoside <=> alpha,alpha-Trehalose. 1-alpha-D-[(1->4)-alpha-D-Glucosyl](n-1)-alpha-D-glucopyranoside + H2O <=> alpha,alpha-Trehalose + Maltodextrin (R11256, EC 3.2.1.141). Catalysed by maltooligosyltrehalose trehalohydrolase: FB03_01495.

## Reaction sequence 10 (genes listed for only part of it)
(1) Ammonia <=> L-Glutamine. ATP + L-Glutamate + Ammonia <=> ADP + Orthophosphate + L-Glutamine (R00253, EC 6.3.1.2). Catalysed by glutamine synthetase: FB03_01280, FB03_01290.
(2) L-Glutamine <=> Carbamoyl phosphate. Reaction R00575. No gene is listed for this step.
(3) Carbamoyl phosphate <=> L-Citrulline. Carbamoyl phosphate + L-Ornithine <=> Orthophosphate + L-Citrulline (R01398, EC 2.1.3.3). Catalysed by ornithine carbamoyltransferase: FB03_04680.
(4) L-Citrulline <=> N-(L-Arginino)succinate. ATP + L-Citrulline + L-Aspartate <=> AMP + Diphosphate + N-(L-Arginino)succinate (R01954, EC 6.3.4.5). Catalysed by argininosuccinate synthase: FB03_01650.
(5) N-(L-Arginino)succinate <=> L-Arginine. N-(L-Arginino)succinate <=> Fumarate + L-Arginine (R01086, EC 4.3.2.1). Catalysed by argininosuccinate lyase: FB03_01665.
(6) L-Arginine <=> CO2 + Ammonia. Reaction R13308. No gene is listed for this step.

## Reaction sequence 11 (genes listed for only part of it)
(1) L-Valine <=> 3-Methyl-2-oxobutanoic acid. Reaction R01214 (FB03_09030), as in step 5 of reaction sequence 1.
(2) 3-Methyl-2-oxobutanoic acid <=> 2-Dehydropantoate. 5,10-Methylenetetrahydrofolate + 3-Methyl-2-oxobutanoic acid + H2O <=> Tetrahydrofolate + 2-Dehydropantoate (R01226, EC 2.1.2.11). Catalysed by 3-methyl-2-oxobutanoate hydroxymethyltransferase: FB03_01270.
(3) 2-Dehydropantoate <=> (R)-Pantoate. (R)-Pantoate + NADP+ <=> 2-Dehydropantoate + NADPH + H+ (R02472, EC 1.1.1.169). Catalysed by 2-dehydropantoate 2-reductase: FB03_08045.
(4) New starting compound: L-Aspartate <=> beta-Alanine. Reaction R00489. No gene is listed for this step.
(5) (R)-Pantoate + beta-Alanine <=> Pantothenate. Reaction R02473. No gene is listed for this step.

## Reaction sequence 12 (genes listed for only part of it)
(1) 3-Methyl-2-oxobutanoic acid + Acetyl-CoA <=> alpha-Isopropylmalate. Reaction R01213. No gene is listed for this step.
(2) alpha-Isopropylmalate <=> (2R,3S)-3-Isopropylmalate. alpha-Isopropylmalate <=> 2-Isopropylmaleate + H2O (R03968, EC 4.2.1.33). Catalysed by 3-isopropylmalate/(R)-2-methylmalate dehydratase large subunit: FB03_02920; 3-isopropylmalate/(R)-2-methylmalate dehydratase small subunit: FB03_02915. Then: (2R,3S)-3-Isopropylmalate <=> 2-Isopropylmaleate + H2O (R04001, EC 4.2.1.33). Catalysed by 3-isopropylmalate/(R)-2-methylmalate dehydratase large subunit: FB03_02920; 3-isopropylmalate/(R)-2-methylmalate dehydratase small subunit: FB03_02915.
(3) (2R,3S)-3-Isopropylmalate => 4-Methyl-2-oxopentanoate. (2R,3S)-3-Isopropylmalate + NAD+ <=> (2S)-2-Isopropyl-3-oxosuccinate + NADH + H+ (R04426, EC 1.1.1.85). Catalysed by 3-isopropylmalate dehydrogenase: FB03_09025. Then: 4-Methyl-2-oxopentanoate + CO2 <=> (2S)-2-Isopropyl-3-oxosuccinate (R01652). Non-enzymatic.

## Further reactions
- (1R,6R)-6-Hydroxy-2-succinylcyclohexa-2,4-diene-1-carboxylate <=> 2-Succinylbenzoate. 2-Succinylbenzoate + H2O <=> (1R,6R)-6-Hydroxy-2-succinylcyclohexa-2,4-diene-1-carboxylate (R04031, EC 4.2.1.113). Catalysed by o-succinylbenzoate synthase: FB03_03720.
- 2-Succinylbenzoyl-CoA <=> 1,4-Dihydroxy-2-naphthoyl-CoA. 2-Succinylbenzoyl-CoA <=> 1,4-Dihydroxy-2-naphthoyl-CoA + H2O (R07263, EC 4.1.3.36). Catalysed by naphthoate synthase: FB03_03715.
- 5-(5-Phospho-D-ribosylaminoformimino)-1-(5-phosphoribosyl)-imidazole-4-carboxamide <=> N-(5'-Phospho-D-1'-ribulosylformimino)-5-amino-1-(5''-phospho-D-ribosyl)-4-imidazolecarboxamide (R04640, EC 5.3.1.16). Catalysed by phosphoribosyl isomerase A: FB03_02545.
- 3-(Imidazol-4-yl)-2-oxopropyl phosphate <=> L-Histidinol phosphate. L-Histidinol phosphate + 2-Oxoglutarate <=> 3-(Imidazol-4-yl)-2-oxopropyl phosphate + L-Glutamate (R03243, EC 2.6.1.9). Catalysed by histidinol-phosphate aminotransferase: FB03_07350.
- L-Histidinol phosphate <=> L-Histidinol. L-Histidinol phosphate + H2O <=> L-Histidinol + Orthophosphate (R03013, EC 3.1.3.15). Catalysed by histidinol-phosphatase: FB03_08265.
- L-Glutamate <=> L-Glutamyl-tRNA(Glu). tRNA(Glu) + L-Glutamate + ATP <=> L-Glutamyl-tRNA(Glu) + Diphosphate + AMP (R05578, EC 6.1.1.17). Catalysed by glutamyl-tRNA synthetase: FB03_02975, FB03_07820.
- Protoporphyrin <=> Heme. Protoporphyrin + Fe2+ <=> Heme + 2 H+ (R00310, EC 4.98.1.1). Catalysed by protoporphyrin/coproporphyrin ferrochelatase: FB03_00145.
- Glyoxylate + L-Glutamate <=> 2-Oxoglutarate + Glycine. Glycine + 2-Oxoglutarate <=> Glyoxylate + L-Glutamate (R00372, EC 2.6.1.-). Catalysed by 2-aminoadipate transaminase: FB03_06550.
- Glycine <=> Ammonia. Glycine + Tetrahydrofolate + NAD+ <=> 5,10-Methylenetetrahydrofolate + Ammonia + CO2 + NADH + H+ (R01221, EC 1.4.1.27). Catalysed by dihydrolipoyl dehydrogenase: FB03_01315.
- Riboflavin <=> FMN. ATP + Riboflavin <=> ADP + FMN (R00549, EC 2.7.1.26). Catalysed by riboflavin kinase / FMN adenylyltransferase: FB03_00730.
- FMN <=> FAD. ATP + FMN <=> Diphosphate + FAD (R00161, EC 2.7.7.2). Catalysed by riboflavin kinase / FMN adenylyltransferase: FB03_00730.
- 1,4-Dihydroxy-2-naphthoate + all-trans-Polyprenyl diphosphate <=> Demethylmenaquinol. all-trans-Polyprenyl diphosphate + 1,4-Dihydroxy-2-naphthoate <=> Demethylmenaquinol + Diphosphate + CO2 (R10757, EC 2.5.1.74). Catalysed by 1,4-dihydroxy-2-naphthoate polyprenyltransferase: FB03_08175.
- Demethylmenaquinol <=> Menaquinol. Demethylmenaquinol + S-Adenosyl-L-methionine <=> Menaquinol + S-Adenosyl-L-homocysteine (R09736, EC 2.1.1.163). Catalysed by demethylmenaquinone methyltransferase / 2-methoxy-6-polyprenyl-1,4-benzoquinol methylase: FB03_08185.
- 2-Methoxy-6-all-trans-polyprenyl-1,4-benzoquinol <=> 5-Methoxy-2-methyl-3-(all-trans-polyprenyl)benzene-1,4-diol. S-Adenosyl-L-methionine + 2-Methoxy-6-all-trans-polyprenyl-1,4-benzoquinol <=> S-Adenosyl-L-homocysteine + 5-Methoxy-2-methyl-3-(all-trans-polyprenyl)benzene-1,4-diol (R09737, EC 2.1.1.201). Catalysed by demethylmenaquinone methyltransferase / 2-methoxy-6-polyprenyl-1,4-benzoquinol methylase: FB03_08185.
- D-Fructose 6-phosphate <=> D-Mannose 6-phosphate. D-Mannose 6-phosphate <=> D-Fructose 6-phosphate (R00772, EC 5.3.1.8). Catalysed by mannose-6-phosphate isomerase: FB03_04875.
- D-Mannose 1-phosphate <=> GDP-mannose. GTP + D-Mannose 1-phosphate <=> Diphosphate + GDP-mannose (R00885, EC 2.7.7.13). Catalysed by mannose-1-phosphate guanylyltransferase: FB03_03305.
- Indoleglycerol phosphate <=> Indole. Indoleglycerol phosphate <=> Indole + D-Glyceraldehyde 3-phosphate (R02340, EC 4.2.1.20). Catalysed by tryptophan synthase alpha chain: FB03_03485; tryptophan synthase beta chain: FB03_03490.
- L-Methionine <=> S-Adenosyl-L-methionine. Orthophosphate + Diphosphate + S-Adenosyl-L-methionine <=> ATP + L-Methionine + H2O (R00177, EC 2.5.1.6). Catalysed by S-adenosylmethionine synthetase: FB03_02365.
- Prephenate <=> Phenylpyruvate. Prephenate <=> Phenylpyruvate + H2O + CO2 (R01373, EC 4.2.1.51). Catalysed by prephenate dehydratase: FB03_07095.
- Phenylpyruvate <=> L-Phenylalanine. L-Phenylalanine + 2-Oxoglutarate <=> Phenylpyruvate + L-Glutamate (R00694, EC 2.6.1.1, 2.6.1.9). Catalysed by aspartate aminotransferase: FB03_04035; histidinol-phosphate aminotransferase: FB03_07350.
- L-Arogenate <=> L-Phenylalanine. L-Arogenate <=> L-Phenylalanine + H2O + CO2 (R00691, EC 4.2.1.51). Catalysed by prephenate dehydratase: FB03_07095.
- trans,trans-Farnesyl diphosphate <=> di-trans,poly-cis-Undecaprenyl diphosphate. trans,trans-Farnesyl diphosphate + 8 Isopentenyl diphosphate <=> di-trans,poly-cis-Undecaprenyl diphosphate + 8 Diphosphate (R06447, EC 2.5.1.31). Catalysed by undecaprenyl diphosphate synthase: FB03_02560.
- Acetyl-CoA <=> Malonyl-CoA. ATP + Acetyl-CoA + HCO3- <=> ADP + Orthophosphate + Malonyl-CoA (R00742, EC 6.4.1.2). Catalysed by acetyl-CoA/propionyl-CoA/long-chain acyl-CoA carboxylase, biotin carboxylase, biotin carboxyl carrier protein: FB03_03390.
- L-Aspartate <=> Oxaloacetate. L-Aspartate + 2-Oxoglutarate <=> Oxaloacetate + L-Glutamate (R00355, EC 2.6.1.1). Catalysed by aspartate aminotransferase: FB03_04035.
- Phosphoenolpyruvate + Glycerone <=> Pyruvate + Glycerone phosphate (R01012, EC 2.7.1.121). Catalysed by phosphoenolpyruvate---glycerone phosphotransferase subunit DhaK: FB03_00065.
- Pyruvate <=> Phosphoenolpyruvate. ATP + Pyruvate <=> ADP + Phosphoenolpyruvate (R00200, EC 2.7.1.40). Catalysed by pyruvate kinase: FB03_01950.
- Pyruvate <=> Acetyl-CoA. Pyruvate + CoA + NAD+ <=> Acetyl-CoA + CO2 + NADH + H+ (R00209, EC 1.2.1.104). Catalysed by pyruvate dehydrogenase E1 component: FB03_01215; dihydrolipoyl dehydrogenase: FB03_01315; pyruvate dehydrogenase E2 component (dihydrolipoyllysine-residue acetyltransferase): FB03_01310.
- L-Tyrosine <=> 3-(4-Hydroxyphenyl)pyruvate. L-Tyrosine + 2-Oxoglutarate <=> 3-(4-Hydroxyphenyl)pyruvate + L-Glutamate (R00734, EC 2.6.1.1, 2.6.1.9). Catalysed by aspartate aminotransferase: FB03_04035; histidinol-phosphate aminotransferase: FB03_07350.
- Isopentenyl diphosphate + Geranyl diphosphate <=> 2-cis,6-trans-Farnesyl diphosphate. Geranyl diphosphate + Isopentenyl diphosphate <=> 2-cis,6-trans-Farnesyl diphosphate + Diphosphate (R08528, EC 2.5.1.68). Catalysed by short-chain Z-isoprenyl diphosphate synthase: FB03_04485.
- 2-Oxoglutarate <=> Succinyl-CoA. 2-Oxoglutarate + CoA + NAD+ <=> Succinyl-CoA + CO2 + NADH + H+ (R08549, EC 1.2.1.105). Catalysed by dihydrolipoyl dehydrogenase: FB03_01315.
- 3-Phospho-D-glycerate <=> 3-Phospho-D-glyceroyl phosphate. ATP + 3-Phospho-D-glycerate <=> ADP + 3-Phospho-D-glyceroyl phosphate (R01512, EC 2.7.2.3). Catalysed by phosphoglycerate kinase: pgk (FB03_02040).
- L-Serine <=> Pyruvate. L-Serine <=> Pyruvate + Ammonia (R00220, EC 4.3.1.17, 4.3.1.19). Catalysed by L-serine dehydratase: FB03_06930; threonine dehydratase: FB03_06410.
- L-Cystathionine <=> L-Homocysteine. L-Cystathionine + H2O <=> L-Homocysteine + Ammonia + Pyruvate (R01286, EC 4.4.1.13). Catalysed by cysteine-S-conjugate beta-lyase: FB03_05160; cysteine-S-conjugate beta-lyase: FB03_02980.
- 2-(2'-Methylthio)ethylmalic acid <=> 3-(2'-Methylthio)ethylmalic acid (R08620, EC 4.2.1.170). Catalysed by 3-isopropylmalate/(R)-2-methylmalate dehydratase large subunit: FB03_02920.
- 2-Oxo-5-methylthiopentanoic acid <=> Homomethionine. 2-Oxo-5-methylthiopentanoic acid + L-Amino acid <=> Homomethionine + 2-Oxo acid (R08622, EC 2.6.1.-). Catalysed by branched-chain amino acid aminotransferase: FB03_09030.
- L-Homocysteine <=> L-Methionine. 5-Methyltetrahydropteroyltri-L-glutamate + L-Homocysteine <=> Tetrahydropteroyltri-L-glutamate + L-Methionine (R04405, EC 2.1.1.14). Catalysed by 5-methyltetrahydropteroyltriglutamate--homocysteine methyltransferase: FB03_04705.
- D-Glycerate <=> 2-Phospho-D-glycerate. D-Glycerate + ATP <=> 2-Phospho-D-glycerate + ADP (R08572, EC 2.7.1.165). Catalysed by glycerate 2-kinase: FB03_06980.
- 2-Phospho-D-glycerate <=> Phosphoenolpyruvate. 2-Phospho-D-glycerate <=> Phosphoenolpyruvate + H2O (R00658, EC 4.2.1.11). Catalysed by enolase 1/2/3: eno (FB03_04550).
- 2-Phospho-D-glycerate <=> 3-Phospho-D-glycerate (R01518, EC 5.4.2.11). Catalysed by 2,3-bisphosphoglycerate-dependent phosphoglycerate mutase: gpmA (FB03_05120).
- Ammonia <=> Carbamoyl phosphate. ATP + Ammonia + HCO3- <=> ADP + Carbamoyl phosphate + H2O (R00150, EC 2.7.2.2). Catalysed by carbamate kinase: FB03_04675.
- L-Proline <=> (S)-1-Pyrroline-5-carboxylate. L-Proline + NAD+ <=> (S)-1-Pyrroline-5-carboxylate + NADH + H+ (R01248, EC 1.5.1.2). Catalysed by pyrroline-5-carboxylate reductase: FB03_00455.
- L-Proline <=> (S)-1-Pyrroline-5-carboxylate. L-Proline + NADP+ <=> (S)-1-Pyrroline-5-carboxylate + NADPH + H+ (R01251, EC 1.5.1.2). Catalysed by pyrroline-5-carboxylate reductase: FB03_00455.
- Phosphatidate <=> CDP-diacylglycerol. CTP + Phosphatidate <=> Diphosphate + CDP-diacylglycerol (R01799, EC 2.7.7.41). Catalysed by phosphatidate cytidylyltransferase: FB03_00660.
- L-Glutamate 5-semialdehyde <=> L-Glutamyl 5-phosphate. L-Glutamate 5-semialdehyde + Orthophosphate + NADP+ <=> L-Glutamyl 5-phosphate + NADPH + H+ (R03313, EC 1.2.1.41). Catalysed by glutamate-5-semialdehyde dehydrogenase: FB03_02765.
- D-Ribulose 5-phosphate <=> D-Xylulose 5-phosphate (R01529, EC 5.1.3.1). Catalysed by ribulose-phosphate 3-epimerase: FB03_02345.
- 2-Polyprenyl-6-methoxy-1,4-benzoquinone <=> 2-Polyprenyl-3-methyl-6-methoxy-1,4-benzoquinone. 2-Polyprenyl-6-methoxy-1,4-benzoquinone + S-Adenosyl-L-methionine <=> 2-Polyprenyl-3-methyl-6-methoxy-1,4-benzoquinone + S-Adenosyl-L-homocysteine (R08774). Catalysed by demethylmenaquinone methyltransferase / 2-methoxy-6-polyprenyl-1,4-benzoquinol methylase: FB03_08185.
- D-Fructose 6-phosphate <=> D-Fructose 1,6-bisphosphate. ATP + D-Fructose 6-phosphate <=> ADP + D-Fructose 1,6-bisphosphate (R00756, EC 2.7.1.11). Catalysed by ATP-dependent phosphofructokinase / diphosphate-dependent phosphofructokinase: FB03_06760.
- D-Fructose 1,6-bisphosphate <=> Glycerone phosphate + D-Glyceraldehyde 3-phosphate (R01068, EC 4.1.2.13). Catalysed by fructose-bisphosphate aldolase, class II: FB03_05900.
- D-Glyceraldehyde 3-phosphate <=> Glycerone phosphate (R01015, EC 5.3.1.1). Catalysed by triosephosphate isomerase (TIM): FB03_02045.
- D-Glyceraldehyde 3-phosphate <=> 3-Phospho-D-glyceroyl phosphate. D-Glyceraldehyde 3-phosphate + Orthophosphate + NAD+ <=> 3-Phospho-D-glyceroyl phosphate + NADH + H+ (R01061, EC 1.2.1.12). Catalysed by glyceraldehyde 3-phosphate dehydrogenase (phosphorylating): FB03_02035.
- D-Glyceraldehyde 3-phosphate + D-Fructose 6-phosphate <=> D-Erythrose 4-phosphate + D-Xylulose 5-phosphate. D-Fructose 6-phosphate + D-Glyceraldehyde 3-phosphate <=> D-Erythrose 4-phosphate + D-Xylulose 5-phosphate (R01067, EC 2.2.1.1). Catalysed by transketolase: FB03_02065.
- D-Glyceraldehyde 3-phosphate + Sedoheptulose 7-phosphate <=> D-Xylulose 5-phosphate + D-Ribose 5-phosphate. Sedoheptulose 7-phosphate + D-Glyceraldehyde 3-phosphate <=> D-Ribose 5-phosphate + D-Xylulose 5-phosphate (R01641, EC 2.2.1.1). Catalysed by transketolase: FB03_02065.
- D-Ribose 5-phosphate <=> 5-Phospho-alpha-D-ribose 1-diphosphate. ATP + D-Ribose 5-phosphate <=> AMP + 5-Phospho-alpha-D-ribose 1-diphosphate (R01049, EC 2.7.6.1). Catalysed by ribose-phosphate pyrophosphokinase: FB03_04595.
- D-Ribose 5-phosphate <=> D-Ribulose 5-phosphate (R01056, EC 5.3.1.6). Catalysed by ribose 5-phosphate isomerase B: FB03_00270.
- D-Glyceraldehyde 3-phosphate + Sedoheptulose 7-phosphate <=> D-Erythrose 4-phosphate + D-Fructose 6-phosphate. Sedoheptulose 7-phosphate + D-Glyceraldehyde 3-phosphate <=> D-Erythrose 4-phosphate + D-Fructose 6-phosphate (R08575, EC 2.2.1.2). Catalysed by transaldolase: FB03_08770.
- D-Fructose 6-phosphate <=> D-Fructose 1,6-bisphosphate. Diphosphate + D-Fructose 6-phosphate <=> Orthophosphate + D-Fructose 1,6-bisphosphate (R00764, EC 2.7.1.90). Catalysed by diphosphate-dependent phosphofructokinase: FB03_01360; ATP-dependent phosphofructokinase / diphosphate-dependent phosphofructokinase: FB03_06760.
- L-2-Aminoadipate <=> 2-Oxoadipate. L-2-Aminoadipate + 2-Oxoglutarate <=> 2-Oxoadipate + L-Glutamate (R01939, EC 2.6.1.39). Catalysed by 2-aminoadipate transaminase: FB03_06550.
- 2-Oxoadipate <=> Glutaryl-CoA. 2-Oxoadipate + CoA + NAD+ <=> Glutaryl-CoA + CO2 + NADH + H+ (R01933, EC 1.2.1.-). Catalysed by dihydrolipoyl dehydrogenase: FB03_01315.
- Indole <=> L-Tryptophan. L-Serine + Indole <=> L-Tryptophan + H2O (R00674, EC 4.2.1.20). Catalysed by tryptophan synthase alpha chain: FB03_03485; tryptophan synthase beta chain: FB03_03490.
- meso-2,6-Diaminoheptanedioate <=> L-2-Amino-6-oxoheptanedioate. meso-2,6-Diaminoheptanedioate + NADP+ + H2O <=> L-2-Amino-6-oxoheptanedioate + Ammonia + NADPH + H+ (R02755, EC 1.4.1.16). Catalysed by diaminopimelate dehydrogenase: FB03_06260.
- Propanoyl-CoA <=> (S)-Methylmalonyl-CoA. ATP + Propanoyl-CoA + HCO3- <=> ADP + Orthophosphate + (S)-Methylmalonyl-CoA (R01859, EC 6.4.1.3). Catalysed by propionyl-CoA carboxylase beta subunit: FB03_03385; acetyl-CoA/propionyl-CoA/long-chain acyl-CoA carboxylase, biotin carboxylase, biotin carboxyl carrier protein: FB03_03390.
- Prephenate <=> 3-(4-Hydroxyphenyl)pyruvate. Prephenate + NAD+ <=> 3-(4-Hydroxyphenyl)pyruvate + CO2 + NADH + H+ (R01728, EC 1.3.1.12). Catalysed by prephenate dehydrogenase: FB03_02095.
- (S)-Malate <=> Fumarate. (S)-Malate <=> Fumarate + H2O (R01082, EC 4.2.1.2). Catalysed by fumarate hydratase, class II: fumC (FB03_08800).
- D-Glucose 1-phosphate <=> alpha-D-Glucose 6-phosphate (R00959, EC 5.4.2.2). Catalysed by phosphoglucomutase: FB03_07265.
- alpha-D-Glucose 6-phosphate <=> beta-D-Glucose 6-phosphate (R02739, EC 5.1.3.15, 5.3.1.9). Catalysed by glucose-6-phosphate 1-epimerase: FB03_01990; glucose-6-phosphate isomerase: FB03_03415.
- beta-D-Glucose 6-phosphate <=> D-Glucono-1,5-lactone 6-phosphate. beta-D-Glucose 6-phosphate + NADP+ <=> D-Glucono-1,5-lactone 6-phosphate + NADPH + H+ (R02736, EC 1.1.1.363, 1.1.1.49). Catalysed by glucose-6-phosphate 1-dehydrogenase: FB03_02060.
- 6-Phospho-D-gluconate <=> D-Ribulose 5-phosphate. 6-Phospho-D-gluconate + NADP+ <=> D-Ribulose 5-phosphate + CO2 + NADPH + H+ (R01528, EC 1.1.1.44). Catalysed by 6-phosphogluconate dehydrogenase: FB03_07240.
- 6-Phospho-D-gluconate <=> D-Ribulose 5-phosphate. 6-Phospho-D-gluconate + NAD+ <=> D-Ribulose 5-phosphate + CO2 + NADH + H+ (R10221, EC 1.1.1.343). Catalysed by 6-phosphogluconate dehydrogenase: FB03_07240.
- beta-D-Glucose 6-phosphate <=> D-Glucono-1,5-lactone 6-phosphate. beta-D-Glucose 6-phosphate + NAD+ <=> D-Glucono-1,5-lactone 6-phosphate + NADH + H+ (R10907, EC 1.1.1.363). Catalysed by glucose-6-phosphate 1-dehydrogenase: FB03_02060.
- alpha-D-Glucose 6-phosphate <=> beta-D-Fructose 6-phosphate (R02740, EC 5.3.1.9). Catalysed by glucose-6-phosphate isomerase: FB03_03415.
- alpha-D-Glucose 6-phosphate <=> D-Fructose 6-phosphate (R13199, EC 5.3.1.9). Catalysed by glucose-6-phosphate isomerase: FB03_03415.
- D-Glucose 1-phosphate <=> D-Glucose 6-phosphate (R08639, EC 5.4.2.2). Catalysed by phosphoglucomutase: FB03_07265.
- D-Glucose 6-phosphate <=> D-Glucose. ATP + D-Glucose <=> ADP + D-Glucose 6-phosphate (R00299, EC 2.7.1.2). Catalysed by glucokinase: FB03_06085, FB03_07710.
- D-Glucose 6-phosphate <=> D-Fructose 6-phosphate (R00771, EC 5.3.1.9). Catalysed by glucose-6-phosphate isomerase: FB03_03415.
- D-Glucose 6-phosphate <=> 1D-myo-Inositol 3-phosphate (R07324, EC 5.5.1.4). Catalysed by myo-inositol-1-phosphate synthase: FB03_03115.
- myo-Inositol <=> 2,4,6/3,5-Pentahydroxycyclohexanone. myo-Inositol + NAD+ <=> 2,4,6/3,5-Pentahydroxycyclohexanone + NADH + H+ (R01183, EC 1.1.1.18). Catalysed by myo-inositol 2-dehydrogenase / D-chiro-inositol 1-dehydrogenase: FB03_03590.
- Starch <=> D-Glucose 1-phosphate. Starch + Orthophosphate <=> Amylose + D-Glucose 1-phosphate (R02111, EC 2.4.1.1). Catalysed by glycogen phosphorylase: FB03_05840; 4-alpha-glucanotransferase: FB03_00215.
- Starch <=> Maltose + Dextrin. Starch <=> Dextrin + Maltose (R02112, EC 3.2.1.1, 3.2.1.133). Catalysed by cyclomaltodextrinase / maltogenic alpha-amylase / neopullulanase: FB03_07780; maltose alpha-D-glucosyltransferase / alpha-amylase: FB03_08570.
- Maltodextrin <=> Maltose. Maltodextrin + H2O <=> Maltose (R11262, EC 3.2.1.1, 3.2.1.133). Catalysed by cyclomaltodextrinase / maltogenic alpha-amylase / neopullulanase: FB03_07780; maltose alpha-D-glucosyltransferase / alpha-amylase: FB03_08570.
- L-Threonine <=> 2-Oxobutanoate. L-Threonine <=> 2-Oxobutanoate + Ammonia (R00996, EC 4.3.1.19). Catalysed by threonine dehydratase: FB03_06410.
- Fe-coproporphyrin III <=> Coproporphyrin III. Fe-coproporphyrin III + 2 H+ <=> Coproporphyrin III + Fe2+ (R11329, EC 4.99.1.9). Catalysed by protoporphyrin/coproporphyrin ferrochelatase: FB03_00145.
- Aminofructose 6-phosphate <=> Iminoerythrose 4-phosphate. Aminofructose 6-phosphate + D-Ribose 5-phosphate <=> Iminoerythrose 4-phosphate + Sedoheptulose 7-phosphate (R06590, EC 2.2.1.1). Catalysed by transketolase: FB03_02065.
- AMP <=> ADP. ATP + AMP <=> 2 ADP (R00127, EC 2.7.4.3). Catalysed by adenylate kinase: FB03_03830.
- IMP <=> Xanthosine 5'-phosphate. IMP + NAD+ + H2O <=> Xanthosine 5'-phosphate + NADH + H+ (R01130, EC 1.1.1.205). Catalysed by IMP dehydrogenase: FB03_03625, FB03_03640.
- Xanthosine 5'-phosphate <=> Xanthine. Xanthosine 5'-phosphate + Diphosphate <=> Xanthine + 5-Phospho-alpha-D-ribose 1-diphosphate (R02142, EC 2.4.2.8). Catalysed by hypoxanthine phosphoribosyltransferase: FB03_08005.
- Xanthosine 5'-phosphate <=> Xanthosine. Xanthosine 5'-phosphate + H2O <=> Xanthosine + Orthophosphate (R02719, EC 3.1.3.5). Catalysed by 5'-nucleotidase: FB03_03645; 5'-nucleotidase: FB03_05375.
- (S)-Lactate <=> Pyruvate. (S)-Lactate + NAD+ <=> Pyruvate + NADH + H+ (R00703, EC 1.1.1.27). Catalysed by L-lactate dehydrogenase: FB03_07380.
- Ethanol <=> Acetaldehyde. Ethanol + NAD+ <=> Acetaldehyde + NADH + H+ (R00754, EC 1.1.1.1). Catalysed by S-(hydroxymethyl)glutathione dehydrogenase / alcohol dehydrogenase: FB03_03950; acetaldehyde dehydrogenase / alcohol dehydrogenase: FB03_05125; alcohol dehydrogenase, propanol-preferring: FB03_02890, FB03_08365.
- L-Leucine <=> 4-Methyl-2-oxopentanoate. L-Leucine + 2-Oxoglutarate <=> 4-Methyl-2-oxopentanoate + L-Glutamate (R01090, EC 2.6.1.42). Catalysed by branched-chain amino acid aminotransferase: FB03_09030.
- alpha-D-Glucose <=> beta-D-Glucose (R01602, EC 5.1.3.3). Catalysed by aldose 1-epimerase: FB03_05630.
- beta-D-Glucose <=> beta-D-Glucose 6-phosphate. ATP + beta-D-Glucose <=> ADP + beta-D-Glucose 6-phosphate (R01600, EC 2.7.1.2). Catalysed by glucokinase: FB03_06085, FB03_07710.
- Apo-[acyl-carrier protein] <=> Acyl-carrier protein. CoA + Apo-[acyl-carrier protein] <=> Adenosine 3',5'-bisphosphate + Acyl-carrier protein (R01625, EC 2.7.8.7). Catalysed by holo-[acyl-carrier protein] synthase: FB03_03335.
- alpha-D-Glucose <=> alpha-D-Glucose 6-phosphate. ATP + alpha-D-Glucose <=> ADP + alpha-D-Glucose 6-phosphate (R01786, EC 2.7.1.2). Catalysed by glucokinase: FB03_06085, FB03_07710.
- (R,R)-Butane-2,3-diol <=> (R)-Acetoin. (R,R)-Butane-2,3-diol + NAD+ <=> (R)-Acetoin + NADH + H+ (R02946, EC 1.1.1.4). Catalysed by (R,R)-butanediol dehydrogenase / meso-butanediol dehydrogenase / diacetyl reductase: FB03_05210, FB03_05400.
- 1-(5'-Phosphoribosyl)-5-amino-4-(N-succinocarboxamide)-imidazole <=> 1-(5'-Phosphoribosyl)-5-amino-4-imidazolecarboxamide. 1-(5'-Phosphoribosyl)-5-amino-4-(N-succinocarboxamide)-imidazole <=> Fumarate + 1-(5'-Phosphoribosyl)-5-amino-4-imidazolecarboxamide (R04559, EC 4.3.2.2). Catalysed by adenylosuccinate lyase: FB03_07335.
- 2-Octaprenyl-6-methoxy-1,4-benzoquinone <=> 2-Octaprenyl-3-methyl-6-methoxy-1,4-benzoquinone. 2-Octaprenyl-6-methoxy-1,4-benzoquinone + S-Adenosyl-L-methionine <=> 2-Octaprenyl-3-methyl-6-methoxy-1,4-benzoquinone + S-Adenosyl-L-homocysteine (R04990). Catalysed by demethylmenaquinone methyltransferase / 2-methoxy-6-polyprenyl-1,4-benzoquinol methylase: FB03_08185.
- dTDP-6-deoxy-beta-L-talose <=> dTDP-L-rhamnose (R10279, EC 5.1.3.25). Catalysed by dTDP-L-rhamnose 4-epimerase: FB03_04240.
- meso-2,3-Butanediol <=> (S)-Acetoin. meso-2,3-Butanediol + NAD+ <=> (S)-Acetoin + NADH + H+ (R10504, EC 1.1.1.-). Catalysed by (R,R)-butanediol dehydrogenase / meso-butanediol dehydrogenase / diacetyl reductase: FB03_05210, FB03_05400.
- Very-long-chain acyl-CoA <=> Very-long-chain alpha-carboxyacyl-CoA. ATP + Very-long-chain acyl-CoA + HCO3- <=> ADP + Orthophosphate + Very-long-chain alpha-carboxyacyl-CoA (R13256, EC 6.4.1.-). Catalysed by acetyl-CoA/propionyl-CoA/long-chain acyl-CoA carboxylase, biotin carboxylase, biotin carboxyl carrier protein: FB03_03390.
- D-Fructose <=> D-Fructose 6-phosphate. ATP + D-Fructose <=> ADP + D-Fructose 6-phosphate (R00760, EC 2.7.1.4). Catalysed by fructokinase: FB03_00725, FB03_04480, FB03_08705.
- Sucrose <=> D-Fructose. Sucrose + H2O <=> D-Fructose + D-Glucose (R00801, EC 3.2.1.20, 3.2.1.26). Catalysed by alpha-glucosidase: FB03_05870, FB03_08535; beta-fructofuranosidase: FB03_00225, FB03_08775.
- Enzyme N6-(dihydrolipoyl)lysine + NAD+ <=> Enzyme N6-(lipoyl)lysine + NADH + H+ (R07618, EC 1.8.1.4). Catalysed by dihydrolipoyl dehydrogenase: FB03_01315.
- Sinigrin-6-phosphate + H2O <=> Allyl isothiocyanate + Sulfate + D-Glucose 6-phosphate (R13792, EC 3.2.1.86). Catalysed by 6-phospho-beta-glucosidase: FB03_06380.

## Other genes on the map
- FB03_05470: pyruvate phosphate dikinase [K01006; EC 2.7.9.1]

Name of this pathway: Biosynthesis of secondary metabolites - Actinotignum schaalii
KEGG pathway asg01110
Class: Pathway map

## Modules complete in this genome
- Valine/isoleucine biosynthesis, pyruvate => valine / 2-oxobutanoate => isoleucine (M00019)
- Cysteine biosynthesis, serine => cysteine (M00021)
- Threonine biosynthesis, aspartate => homoserine => threonine (M00018)
- dTDP-L-Rha biosynthesis, Glc-1P => dTDP-L-Rha (M00793)
